AGORA2 Bacillus wiedmannii MM3: Biosynthesis of 12-, 14- and 16-membered macrolides
Organism: Bacillus wiedmannii MM3
3 reactions and 2 genes.

1. S-Adenosyl-L-methionine: Avermectin B2b aglycone methyltransferase (AAGLYMT)
   Avermectin B2b aglycone + S-Adenosyl-L-methionine <=> S-Adenosyl-L-homocysteine + Avermectin A2b aglycone + H+  (cytosol)
   Genes: BCERE0006_RS06600 or WP_000428845.1

2. S-Adenosyl-L-methionine: Avermectin B1a aglycone methyltransferase (AAMT)
   Avermectin B1a aglycone + S-Adenosyl-L-methionine <=> S-Adenosyl-L-homocysteine + Avermectin A1a aglycone + H+  (cytosol)
   Genes: BCERE0006_RS06600 or WP_000428845.1

3. S-Adenosyl-L-methionine:  Avermectin B1b aglycone methyltransferase (AAMTHT)
   Avermectin B1b aglycone + S-Adenosyl-L-methionine <=> S-Adenosyl-L-homocysteine + Avermectin A1b aglycone + H+  (cytosol)
   Genes: BCERE0006_RS06600 or WP_000428845.1